One subsystem of 247156.8 (emmamglass/ProbioticsAndWomensHealth), a genome-scale metabolic model of Nocardia farcinica IFM 10152: 7 reactions and 6 genes.
The model file names no subsystems; reactions are grouped by the subsystem or pathway that their identifiers have in BiGG, VMH, KEGG or MetaCyc, so a group may be only a fragment of its pathway.
Gene identifiers with a prefix, such as mfj:MFLOJ_57020, appear to be sequence matches in KEGG and can belong to other species.

1. (+)-trans-carveol: NAD+ oxidoreductase, EC 1.1.1.275
   (+)-trans-Carveol + NAD <=> Carvol + NADH + H+  (cytosol)
   Genes: mfj:MFLOJ_57020 or mfj:MFLOJ_46150

2. Carveol Dehydrogenase, EC 1.1.1.243
   NADP + (-)-trans-Carveol <=> NADPH + H+ + Carvol  (cytosol)
   Genes: ag:AAC25032 or rop:ROP_46670

3. (+)-linalool,NADH:oxygen oxidoreductase (8-hydroxylating), EC 1.14.13.151
   (+)-Linalool + NADH + O2 + H+ => (E)-3,7-Dimethylocta-1,6-diene-3,8-diol + H2O + NAD  (cytosol)
   Genes: sur:STAUR_6105 or pla:Plav_0029

4. 8-hydroxylinalool,NADH:oxygen 8-oxidoreductase, EC 1.14.13.-, 1.14.13.151
   NADH + O2 + H+ + (E)-3,7-Dimethylocta-1,6-diene-3,8-diol => (2E)-6-hydroxy-2,6-dimethylocta-2,7-dienal + 2 H2O + NAD  (cytosol)
   Genes: sur:STAUR_6105 or pla:Plav_0029

5. (-)-linalool,NADH:oxygen oxidoreductase (8-hydroxylating), EC 1.14.13.151
   (-)-3,7-dimethyl-1,6-octadien-3-ol + NADH + O2 + H+ => H2O + NAD + (E)-3,7-Dimethylocta-1,6-diene-3,8-diol  (cytosol)
   Genes: sur:STAUR_6105 or pla:Plav_0029

6. (-)-Limonene,NADPH:oxygen oxidoreductase (6-hydroxylating), EC 1.14.13.48
   Limonene + NADPH + O2 + H+ => (-)-trans-Carveol + H2O + NADP  (cytosol)
   Genes: ag:AAC25032

7. (-)-Limonene,NADPH:oxygen oxidoreductase (7-hydroxylating), EC 1.14.13.49
   NADPH + O2 + H+ + Limonene => Perillyl alcohol + H2O + NADP  (cytosol)
   Genes: ag:AAC25032

Subsystem: Monoterpenoid biosynthesis